Lysine biosynthesis in Planococcus kocurii
Subsystem of KBase model GCF_001465835.2, a genome-scale metabolic model of Planococcus kocurii. It holds 9 reactions and 8 genes.
The model file names no subsystems; reactions are grouped by the subsystem or pathway that their identifiers have in BiGG, VMH, KEGG or MetaCyc, so a group may be only a fragment of its pathway.

1. Acetyl-L,L-diaminopimelate aminotransferase, EC 2.6.1.-
   2-Oxoglutarate + N-acetyl-LL-2,6-diaminopimelate <=> L-Glutamate + L-2-Acetamido-6-oxopimelate  (cytosol)
   Genes: AUO94_RS13290

2. Acetyl-CoA:L-2,3,4,5-tetrahydrodipicolinate N2-acetyltransferase, EC 2.3.1.89
   H2O + Acetyl-CoA + tetrahydrodipicolinate <=> CoA + L-2-Acetamido-6-oxopimelate  (cytosol)
   Genes: AUO94_RS13960

3. N6-Acetyl-LL-2,6-diaminoheptanedioate amidohydrolase, EC 3.5.1.47
   H2O + N-acetyl-LL-2,6-diaminopimelate <=> Acetate + LL-2,6-Diaminopimelate  (cytosol)
   Genes: AUO94_RS11140 and AUO94_RS13965

4. LL-2,6-Diaminoheptanedioate 2-epimerase, EC 5.1.1.7
   LL-2,6-Diaminopimelate <=> meso-2,6-Diaminopimelate  (cytosol)
   Genes: AUO94_RS16410

5. UDP-N-acetylmuramoyl-L-alanyl-D-glutamate:(L)-meso-2,6-diaminoheptanedioate gamma-ligase (ADP-forming), EC 6.3.2.13
   ATP + meso-2,6-Diaminopimelate + UDP-N-acetylmuramoyl-L-alanyl-D-glutamate => ADP + Phosphate + H+ + UDP-N-acetylmuramoyl-L-alanyl-D-gamma-glutamyl-meso-2-6-diaminopimelate  (cytosol)
   Genes: AUO94_RS13855 and AUO94_RS06615

6. UDP-N-acetylmuramoyl-L-alanyl-D-glutamyl-meso-2,6-diaminoheptanedioate:D-alanyl-D-alanine ligase(ADP-forming), EC 6.3.2.10, 6.3.2.15
   ATP + Ala-Ala + UDP-N-acetylmuramoyl-L-alanyl-D-gamma-glutamyl-meso-2-6-diaminopimelate => ADP + Phosphate + H+ + UDP-N-acetylmuramoyl-L-alanyl-D-glutamyl-6-carboxy-L-lysyl-D-alanyl- D-alanine  (cytosol)

7. meso-2,6-diaminoheptanedioate carboxy-lyase (L-lysine-forming), EC 4.1.1.20
   H+ + meso-2,6-Diaminopimelate => CO2 + L-Lysine  (cytosol)
   Genes: AUO94_RS15110

8. rxn03012, EC 3.5.99.-
   L-2-Amino-6-oxopimelate => H2O + H+ + tetrahydrodipicolinate  (cytosol)

9. 2,3,4,5-Tetrahydrodipicolinate:NADP+ oxidoreductase, EC 1.3.1.26
   NADPH + H+ + Dihydrodipicolinate => NADP + tetrahydrodipicolinate  (cytosol)